One subsystem of 240612_draft_model (AzizBenA/iABA974_SoF1_GEM), a genome-scale metabolic model of an organism or community that the file does not name: 3 reactions and 2 genes.
The model file names no subsystems; reactions are grouped by the subsystem or pathway that their identifiers have in BiGG, VMH, KEGG or MetaCyc, so a group may be only a fragment of its pathway.

reaction | equation | compartment | EC | gene rule | PMID
Acyl Carrier Protein Synthase | CoA + H2O -> 2 H+ + Pantetheine 4'-phosphate + Adenosine 3',5'-bisphosphate | cytosol | 3.6.1.- | AAFOLC_06425 | -
Adenosylcobinamide-phosphate synthase | Adenosyl-cobyric acid + 1-Aminopropan-2-ol + ATP -> Adenosyl cobinamide + ADP + H+ + Phosphate | cytosol | 6.3.1.10 | AAFOLC_14580 | -
Adenosylcobinamide-phosphate synthase | Adenosyl-cobyric acid + D-1-Aminopropan-2-ol O-phosphate + ATP -> Adenosyl cobinamide phosphate + ADP + H+ + Phosphate | cytosol | 6.3.1.10 | AAFOLC_14580 | -

Genes: AAFOLC_06425, AAFOLC_14580

Subsystem: Vitamins and Cofactor Biosynthesis